Variovorax_paradoxus_EPS_SEED_model (yw595/SEED): Biotin metabolism
Organism: Variovorax paradoxus EPS
4 reactions and 5 genes.
The model file names no subsystems; reactions are grouped by the subsystem or pathway that their identifiers have in BiGG, VMH, KEGG or MetaCyc, so a group may be only a fragment of its pathway.

1. 6-Carboxyhexanoyl-CoA:L-alanine C-carboxyhexanoyltransferase (rxn02297), EC 2.3.1.47
   L-Alanine + H+ + Pimeloyl-CoA -> CoA + CO2 + 8-Amino-7-oxononanoate  (cytosol)
   Genes: peg.3006

2. S-Adenosyl-L-methionine:8-amino-7-oxononanoate aminotransferase (rxn02312), EC 2.6.1.62
   S-Adenosyl-L-methionine + 8-Amino-7-oxononanoate <-> 7-8-Diaminononanoate + S-Adenosyl-4-methylthio-2-oxobutanoate  (cytosol)
   Genes: (peg.624) or (peg.3005)

3. 7,8-Diaminononanoate:carbon-dioxide cyclo-ligase (rxn02277), EC 6.3.3.3
   ATP + CO2 + 7-8-Diaminononanoate -> ADP + Phosphate + 3 H+ + Dethiobiotin  (cytosol)
   Genes: peg.3007

4. Biotin:CoA ligase (AMP-forming) (rxn00792), EC 6.2.1.11
   PPi + Biotinyl-5-AMP -> ATP + H+ + BIOT  (cytosol)
   Genes: peg.6012

Genes: peg.3006, peg.6012, peg.3007, peg.624, peg.3005